One subsystem of Path2Models BMID000000140466, a genome-scale metabolic model of Macaca mulatta: 1 reaction and 1 gene.
The model assigns no subsystems; reactions are grouped by the KEGG pathway of their KEGG reaction, so a group may be only a fragment of its pathway. Arrows are two-way because the pipeline did not curate directions.

1. 4-fluoromuconolactone lactonohydrolase, EC 3.1.1.45
   H2O + 4-Fluoromuconolactone ⇌ 2 H(+) + maleylacetate + fluoride  (intracellular)
   Genes: CMBL

Subsystem: Fluorobenzoate degradation